Path2Models BMID000000142196: Pentose and glucuronate interconversions
Organism: Streptococcus suis D12
9 reactions and 8 genes.
The model assigns no subsystems; reactions are grouped by the KEGG pathway of their KEGG reaction, so a group may be only a fragment of its pathway. Arrows are two-way because the pipeline did not curate directions.

1. D-Ribulose-5-phosphate 3-epimerase, EC 5.1.3.1
   D-xylulose 5-phosphate(2-) ⇌ D-ribulose 5-phosphate(2-)  (intracellular)
   Genes: SSUD12_1968

2. 3-dehydro-L-gulonate-6-phosphate carboxy-lyase, EC 4.1.1.85
   H(+) + 3-dehydro-L-gulonate 6-phosphate ⇌ L-xylulose 5-phosphate(2-) + CO(2)  (intracellular)
   Genes: SSUD12_2032

3. L-ribulose-5-phosphate 3-epimerase, EC 5.-.-.-, 5.1.3.1, 5.1.3.22
   L-xylulose 5-phosphate(2-) ⇌ L-ribulose 5-phosphate(2-)  (intracellular)
   Genes: SSUD12_2031

4. L-ribulose-5-phosphate 4-epimerase, EC 5.1.3.4
   D-xylulose 5-phosphate(2-) ⇌ L-ribulose 5-phosphate(2-)  (intracellular)
   Genes: SSUD12_2030

5. beta-D-glucuronoside glucuronosohydrolase, EC 3.2.1.31
   acceptor beta-D-glucuronoside + H2O ⇌ D-glucopyranuronate + a primary alcohol  (intracellular)
   Genes: SSUD12_0768

6. D-glucuronate aldose-ketose-isomerase, EC 5.3.1.12
   D-glucopyranuronate ⇌ D-fructuronate  (intracellular)
   Genes: SSUD12_0771

7. UTP:alpha-D-glucose-1-phosphate uridylyltransferase, EC 2.7.7.9
   H(+) + diphosphate(3-) + UDP-D-glucose(2-) ⇌ H(+) + UTP (3-) + alpha-D-glucose 1-phosphate(2-)  (intracellular)
   Genes: SSUD12_2015

8. D-mannonate hydro-lyase, EC 4.2.1.8
   H2O + 2-dehydro-3-deoxy-D-gluconate ⇌ D-mannonate  (intracellular)
   Genes: SSUD12_0772

9. D-Galacturonate aldose-ketose-isomerase, EC 5.3.1.12
   D-Tagaturonate ⇌ alpha-D-galacturonate  (intracellular)
   Genes: SSUD12_0771

Genes: SSUD12_1968, SSUD12_2032, SSUD12_0768, SSUD12_2030, SSUD12_2031, SSUD12_2015, SSUD12_0771, SSUD12_0772